Murein Biosynthesis in Escherichia coli str. K-12 substr. MG1655
Subsystem of iML1515_RBA (SchubertP/DeleteriousGenes), a genome-scale metabolic model of Escherichia coli str. K-12 substr. MG1655. It holds 69 reactions and 19 genes.

- 2 Undecaprenyl-diphospho-N-acetylmuramoyl-(N-acetylglucosamine)-L-ala-D-glu-meso-2,6-diaminopimeloyl-D-ala-D-ala [cytosol] → 2 H+ [cytosol] + Two linked disacharide pentapeptide murein units (uncrosslinked, middle of chain) [periplasm] + 2 Undecaprenyl diphosphate [cytosol] + fwd efficiency MPTG_iso1_enzyme [cytosol]. Murein polymerizing transglycosylase (iso1), encoded by ftsW [b0089] and mrcB [b0149] and murJ [b1069].
- Two linked disacharide pentapeptide murein units (uncrosslinked, middle of chain) [periplasm] + Undecaprenyl-diphospho-N-acetylmuramoyl-(N-acetylglucosamine)-L-ala-D-glu-meso-2,6-diaminopimeloyl-D-ala-D-ala [cytosol] → H+ [cytosol] + Three linked disacharide pentapeptide murein units (uncrosslinked, middle of chain) [periplasm] + Undecaprenyl diphosphate [cytosol] + fwd efficiency MPTG2_iso1_enzyme [cytosol]. Murein polymerizing transglycosylase 2 (three linked units) (iso1), encoded by ftsW [b0089] and mrcB [b0149] and murJ [b1069].
- Three linked disacharide pentapeptide murein units (uncrosslinked, middle of chain) [periplasm] → 2 D-Alanine [periplasm] + Three disacharide linked murein units (pentapeptide crosslinked tetrapeptide (A2pm->D-ala) tetrapeptide corsslinked tetrapeptide (A2pm->D-ala)) (middle of chain) [periplasm] + fwd efficiency MCTP2App_iso1_enzyme [cytosol]. Murein crosslinking transpeptidase 1A:(A2pm->D-ala) (periplasm) (iso1), encoded by ftsI [b0084] and mrcB [b0149] and mrdA [b0635].
- H2O [periplasm] + Three disacharide linked murein units (pentapeptide crosslinked tetrapeptide (A2pm->D-ala) tetrapeptide corsslinked tetrapeptide (A2pm->D-ala)) (middle of chain) [periplasm] → D-Alanine [periplasm] + Three disacharide linked murein units (tetrapeptide crosslinked tetrapeptide (A2pm->D-ala) & tetrapeptide corsslinked tetrapeptide (A2pm->D-ala)) (middle of chain) [periplasm] + fwd efficiency MDDCP2pp_iso1_enzyme [cytosol]. Murein D,D-carboxypeptidase (murein5px4px4p) (periplasm) (iso1) (EC 3.4.16.4), encoded by ampH [b0376].
- H2O [periplasm] + Three disacharide linked murein units (pentapeptide crosslinked tetrapeptide (A2pm->D-ala) tetrapeptide corsslinked tetrapeptide (A2pm->D-ala)) (middle of chain) [periplasm] → D-Alanine [periplasm] + Three disacharide linked murein units (tetrapeptide crosslinked tetrapeptide (A2pm->D-ala) & tetrapeptide corsslinked tetrapeptide (A2pm->D-ala)) (middle of chain) [periplasm] + fwd efficiency MDDCP2pp_iso2_enzyme [cytosol]. Murein D,D-carboxypeptidase (murein5px4px4p) (periplasm) (iso2) (EC 3.4.16.4), encoded by dacA [b0632].
- H2O [periplasm] + Three disacharide linked murein units (pentapeptide crosslinked tetrapeptide (A2pm->D-ala) tetrapeptide corsslinked tetrapeptide (A2pm->D-ala)) (middle of chain) [periplasm] → D-Alanine [periplasm] + Three disacharide linked murein units (tetrapeptide crosslinked tetrapeptide (A2pm->D-ala) & tetrapeptide corsslinked tetrapeptide (A2pm->D-ala)) (middle of chain) [periplasm] + fwd efficiency MDDCP2pp_iso3_enzyme [cytosol]. Murein D,D-carboxypeptidase (murein5px4px4p) (periplasm) (iso3) (EC 3.4.16.4), encoded by dacC [b0839].
- H2O [periplasm] + Three disacharide linked murein units (pentapeptide crosslinked tetrapeptide (A2pm->D-ala) tetrapeptide corsslinked tetrapeptide (A2pm->D-ala)) (middle of chain) [periplasm] → D-Alanine [periplasm] + Three disacharide linked murein units (tetrapeptide crosslinked tetrapeptide (A2pm->D-ala) & tetrapeptide corsslinked tetrapeptide (A2pm->D-ala)) (middle of chain) [periplasm] + fwd efficiency MDDCP2pp_iso4_enzyme [cytosol]. Murein D,D-carboxypeptidase (murein5px4px4p) (periplasm) (iso4) (EC 3.4.16.4), encoded by dacD [b2010].
- H2O [periplasm] + Three disacharide linked murein units (pentapeptide crosslinked tetrapeptide (A2pm->D-ala) tetrapeptide corsslinked tetrapeptide (A2pm->D-ala)) (middle of chain) [periplasm] → D-Alanine [periplasm] + Three disacharide linked murein units (tetrapeptide crosslinked tetrapeptide (A2pm->D-ala) & tetrapeptide corsslinked tetrapeptide (A2pm->D-ala)) (middle of chain) [periplasm] + fwd efficiency MDDCP2pp_iso5_enzyme [cytosol]. Murein D,D-carboxypeptidase (murein5px4px4p) (periplasm) (iso5) (EC 3.4.16.4), encoded by yfeW [b2430].
- H2O [periplasm] + Three disacharide linked murein units (pentapeptide crosslinked tetrapeptide (A2pm->D-ala) tetrapeptide corsslinked tetrapeptide (A2pm->D-ala)) (middle of chain) [periplasm] → D-Alanine [periplasm] + Three disacharide linked murein units (tetrapeptide crosslinked tetrapeptide (A2pm->D-ala) & tetrapeptide corsslinked tetrapeptide (A2pm->D-ala)) (middle of chain) [periplasm] + fwd efficiency MDDCP2pp_iso6_enzyme [cytosol]. Murein D,D-carboxypeptidase (murein5px4px4p) (periplasm) (iso6) (EC 3.4.16.4), encoded by dacB [b3182].
- Three linked disacharide pentapeptide murein units (uncrosslinked, middle of chain) [periplasm] → 2 D-Alanine [periplasm] + Three disacharide linked murein units (pentapeptide crosslinked tetrapeptide (A2pm->D-ala) tetrapeptide corsslinked tetrapeptide (A2pm->D-ala)) (middle of chain) [periplasm] + fwd efficiency MCTP2App_iso2_enzyme [cytosol]. Murein crosslinking transpeptidase 1A:(A2pm->D-ala) (periplasm) (iso2), encoded by ftsI [b0084] and mrdA [b0635] and mrcA [b3396].
- Two linked disacharide pentapeptide murein units (uncrosslinked, middle of chain) [periplasm] + Undecaprenyl-diphospho-N-acetylmuramoyl-(N-acetylglucosamine)-L-ala-D-glu-meso-2,6-diaminopimeloyl-D-ala-D-ala [cytosol] → H+ [cytosol] + Three linked disacharide pentapeptide murein units (uncrosslinked, middle of chain) [periplasm] + Undecaprenyl diphosphate [cytosol] + fwd efficiency MPTG2_iso2_enzyme [cytosol]. Murein polymerizing transglycosylase 2 (three linked units) (iso2), encoded by ftsW [b0089] and murJ [b1069] and pbpC [b2519].
- Two linked disacharide pentapeptide murein units (uncrosslinked, middle of chain) [periplasm] + Undecaprenyl-diphospho-N-acetylmuramoyl-(N-acetylglucosamine)-L-ala-D-glu-meso-2,6-diaminopimeloyl-D-ala-D-ala [cytosol] → H+ [cytosol] + Three linked disacharide pentapeptide murein units (uncrosslinked, middle of chain) [periplasm] + Undecaprenyl diphosphate [cytosol] + fwd efficiency MPTG2_iso3_enzyme [cytosol]. Murein polymerizing transglycosylase 2 (three linked units) (iso3), encoded by ftsW [b0089] and murJ [b1069] and mtgA [b3208].
- Two linked disacharide pentapeptide murein units (uncrosslinked, middle of chain) [periplasm] + Undecaprenyl-diphospho-N-acetylmuramoyl-(N-acetylglucosamine)-L-ala-D-glu-meso-2,6-diaminopimeloyl-D-ala-D-ala [cytosol] → H+ [cytosol] + Three linked disacharide pentapeptide murein units (uncrosslinked, middle of chain) [periplasm] + Undecaprenyl diphosphate [cytosol] + fwd efficiency MPTG2_iso4_enzyme [cytosol]. Murein polymerizing transglycosylase 2 (three linked units) (iso4), encoded by ftsW [b0089] and murJ [b1069] and mrcA [b3396].
- Two linked disacharide pentapeptide murein units (uncrosslinked, middle of chain) [periplasm] → D-Alanine [periplasm] + Two disacharide linked murein units, pentapeptide crosslinked tetrapeptide (A2pm->D-ala) (middle of chain) [periplasm] + fwd efficiency MCTP1App_iso1_enzyme [cytosol]. Murein crosslinking transpeptidase 1A:(A2pm->D-ala) (periplasm) (iso1), encoded by ftsI [b0084] and mrcB [b0149] and mrdA [b0635].
- H2O [periplasm] + Two disacharide linked murein units, pentapeptide crosslinked tetrapeptide (A2pm->D-ala) (middle of chain) [periplasm] → D-Alanine [periplasm] + Two disacharide linked murein units, tetrapeptide corsslinked tetrapeptide (A2pm->D-ala) (middle of chain) [periplasm] + fwd efficiency MDDCP1pp_iso1_enzyme [cytosol]. Murein D,D-carboxypeptidase (murein5px4p) (periplasm) (iso1) (EC 3.4.16.4), encoded by ampH [b0376].
- H2O [periplasm] + Two disacharide linked murein units, pentapeptide crosslinked tetrapeptide (A2pm->D-ala) (middle of chain) [periplasm] → D-Alanine [periplasm] + Two disacharide linked murein units, tetrapeptide corsslinked tetrapeptide (A2pm->D-ala) (middle of chain) [periplasm] + fwd efficiency MDDCP1pp_iso2_enzyme [cytosol]. Murein D,D-carboxypeptidase (murein5px4p) (periplasm) (iso2) (EC 3.4.16.4), encoded by dacA [b0632].
- H2O [periplasm] + Two disacharide linked murein units, pentapeptide crosslinked tetrapeptide (A2pm->D-ala) (middle of chain) [periplasm] → D-Alanine [periplasm] + Two disacharide linked murein units, tetrapeptide corsslinked tetrapeptide (A2pm->D-ala) (middle of chain) [periplasm] + fwd efficiency MDDCP1pp_iso3_enzyme [cytosol]. Murein D,D-carboxypeptidase (murein5px4p) (periplasm) (iso3) (EC 3.4.16.4), encoded by dacC [b0839].
- H2O [periplasm] + Two disacharide linked murein units, pentapeptide crosslinked tetrapeptide (A2pm->D-ala) (middle of chain) [periplasm] → D-Alanine [periplasm] + Two disacharide linked murein units, tetrapeptide corsslinked tetrapeptide (A2pm->D-ala) (middle of chain) [periplasm] + fwd efficiency MDDCP1pp_iso4_enzyme [cytosol]. Murein D,D-carboxypeptidase (murein5px4p) (periplasm) (iso4) (EC 3.4.16.4), encoded by dacD [b2010].
- H2O [periplasm] + Two disacharide linked murein units, pentapeptide crosslinked tetrapeptide (A2pm->D-ala) (middle of chain) [periplasm] → D-Alanine [periplasm] + Two disacharide linked murein units, tetrapeptide corsslinked tetrapeptide (A2pm->D-ala) (middle of chain) [periplasm] + fwd efficiency MDDCP1pp_iso5_enzyme [cytosol]. Murein D,D-carboxypeptidase (murein5px4p) (periplasm) (iso5) (EC 3.4.16.4), encoded by yfeW [b2430].
- H2O [periplasm] + Two disacharide linked murein units, pentapeptide crosslinked tetrapeptide (A2pm->D-ala) (middle of chain) [periplasm] → D-Alanine [periplasm] + Two disacharide linked murein units, tetrapeptide corsslinked tetrapeptide (A2pm->D-ala) (middle of chain) [periplasm] + fwd efficiency MDDCP1pp_iso6_enzyme [cytosol]. Murein D,D-carboxypeptidase (murein5px4p) (periplasm) (iso6) (EC 3.4.16.4), encoded by dacB [b3182].
- H2O [periplasm] + Two disacharide linked murein units, pentapeptide crosslinked tetrapeptide (A2pm->D-ala) (middle of chain) [periplasm] → D-Alanyl-D-alanine [periplasm] + Two disacharide linked murein units, tripeptide crosslinked tetrapeptide (A2pm->D-ala) (middle of chain) [periplasm] + fwd efficiency MLDCP1App_iso1_enzyme [cytosol]. Murein L,D-carboxypeptidase (murein5px4p) (periplasm) (iso1) (EC 3.4.17.13), encoded by ldtB [b0819].
- H2O [periplasm] + Two disacharide linked murein units, pentapeptide crosslinked tetrapeptide (A2pm->D-ala) (middle of chain) [periplasm] → D-Alanyl-D-alanine [periplasm] + Two disacharide linked murein units, tripeptide crosslinked tetrapeptide (A2pm->D-ala) (middle of chain) [periplasm] + fwd efficiency MLDCP1App_iso2_enzyme [cytosol]. Murein L,D-carboxypeptidase (murein5px4p) (periplasm) (iso2) (EC 3.4.17.13), encoded by ldtD [b0925].
- H2O [periplasm] + Two disacharide linked murein units, pentapeptide crosslinked tetrapeptide (A2pm->D-ala) (middle of chain) [periplasm] → D-Alanyl-D-alanine [periplasm] + Two disacharide linked murein units, tripeptide crosslinked tetrapeptide (A2pm->D-ala) (middle of chain) [periplasm] + fwd efficiency MLDCP1App_iso3_enzyme [cytosol]. Murein L,D-carboxypeptidase (murein5px4p) (periplasm) (iso3) (EC 3.4.17.13), encoded by ldtC [b1113].
- H2O [periplasm] + Two disacharide linked murein units, pentapeptide crosslinked tetrapeptide (A2pm->D-ala) (middle of chain) [periplasm] → D-Alanyl-D-alanine [periplasm] + Two disacharide linked murein units, tripeptide crosslinked tetrapeptide (A2pm->D-ala) (middle of chain) [periplasm] + fwd efficiency MLDCP1App_iso4_enzyme [cytosol]. Murein L,D-carboxypeptidase (murein5px4p) (periplasm) (iso4) (EC 3.4.17.13), encoded by ldtE [b1678].
- H2O [periplasm] + Two disacharide linked murein units, pentapeptide crosslinked tetrapeptide (A2pm->D-ala) (middle of chain) [periplasm] → D-Alanyl-D-alanine [periplasm] + Two disacharide linked murein units, tripeptide crosslinked tetrapeptide (A2pm->D-ala) (middle of chain) [periplasm] + fwd efficiency MLDCP1App_iso5_enzyme [cytosol]. Murein L,D-carboxypeptidase (murein5px4p) (periplasm) (iso5) (EC 3.4.17.13), encoded by ldtA [b1990].
- Two linked disacharide pentapeptide murein units (uncrosslinked, middle of chain) [periplasm] → D-Alanine [periplasm] + Two disacharide linked murein units, pentapeptide crosslinked tetrapeptide (A2pm->D-ala) (middle of chain) [periplasm] + fwd efficiency MCTP1App_iso2_enzyme [cytosol]. Murein crosslinking transpeptidase 1A:(A2pm->D-ala) (periplasm) (iso2), encoded by ftsI [b0084] and mrdA [b0635] and mrcA [b3396].
- Two linked disacharide pentapeptide murein units (uncrosslinked, middle of chain) [periplasm] → D-Alanyl-D-alanine [periplasm] + Two disacharide linked murein units, pentapeptide corsslinked tripeptide (A2pm->A2pm) (middle of chain) [periplasm] + fwd efficiency MCTP1Bpp_iso1_enzyme [cytosol]. Murein crosslinking transpeptidase 1B:(A2pm->A2pm) (periplasm) (iso1), encoded by ldtD [b0925].
- H2O [periplasm] + Two disacharide linked murein units, pentapeptide corsslinked tripeptide (A2pm->A2pm) (middle of chain) [periplasm] → D-Alanyl-D-alanine [periplasm] + Two disacharide linked murein units, tripeptide crosslinked tripeptide (A2pm->A2pm) (middle of chain) [periplasm] + fwd efficiency MLDCP3App_iso1_enzyme [cytosol]. Murein L,D-carboxypeptidase (murein5px3p) (periplasm) (iso1) (EC 3.4.17.13), encoded by ldtB [b0819].
- H2O [periplasm] + Two disacharide linked murein units, pentapeptide corsslinked tripeptide (A2pm->A2pm) (middle of chain) [periplasm] → D-Alanyl-D-alanine [periplasm] + Two disacharide linked murein units, tripeptide crosslinked tripeptide (A2pm->A2pm) (middle of chain) [periplasm] + fwd efficiency MLDCP3App_iso2_enzyme [cytosol]. Murein L,D-carboxypeptidase (murein5px3p) (periplasm) (iso2) (EC 3.4.17.13), encoded by ldtD [b0925].
- H2O [periplasm] + Two disacharide linked murein units, pentapeptide corsslinked tripeptide (A2pm->A2pm) (middle of chain) [periplasm] → D-Alanyl-D-alanine [periplasm] + Two disacharide linked murein units, tripeptide crosslinked tripeptide (A2pm->A2pm) (middle of chain) [periplasm] + fwd efficiency MLDCP3App_iso3_enzyme [cytosol]. Murein L,D-carboxypeptidase (murein5px3p) (periplasm) (iso3) (EC 3.4.17.13), encoded by ldtC [b1113].
- H2O [periplasm] + Two disacharide linked murein units, pentapeptide corsslinked tripeptide (A2pm->A2pm) (middle of chain) [periplasm] → D-Alanyl-D-alanine [periplasm] + Two disacharide linked murein units, tripeptide crosslinked tripeptide (A2pm->A2pm) (middle of chain) [periplasm] + fwd efficiency MLDCP3App_iso4_enzyme [cytosol]. Murein L,D-carboxypeptidase (murein5px3p) (periplasm) (iso4) (EC 3.4.17.13), encoded by ldtE [b1678].
- H2O [periplasm] + Two disacharide linked murein units, pentapeptide corsslinked tripeptide (A2pm->A2pm) (middle of chain) [periplasm] → D-Alanyl-D-alanine [periplasm] + Two disacharide linked murein units, tripeptide crosslinked tripeptide (A2pm->A2pm) (middle of chain) [periplasm] + fwd efficiency MLDCP3App_iso5_enzyme [cytosol]. Murein L,D-carboxypeptidase (murein5px3p) (periplasm) (iso5) (EC 3.4.17.13), encoded by ldtA [b1990].
- Two linked disacharide pentapeptide murein units (uncrosslinked, middle of chain) [periplasm] → D-Alanyl-D-alanine [periplasm] + Two disacharide linked murein units, pentapeptide corsslinked tripeptide (A2pm->A2pm) (middle of chain) [periplasm] + fwd efficiency MCTP1Bpp_iso2_enzyme [cytosol]. Murein crosslinking transpeptidase 1B:(A2pm->A2pm) (periplasm) (iso2), encoded by ldtE [b1678].
- H2O [periplasm] + Two linked disacharide pentapeptide murein units (uncrosslinked, middle of chain) [periplasm] → D-Alanine [periplasm] + Two linked disacharide pentapeptide and tetrapeptide murein units (uncrosslinked, middle of chain) [periplasm] + fwd efficiency MDDCP3pp_iso1_enzyme [cytosol]. Murein D,D-carboxypeptidase (murein5p5p) (periplasm) (iso1) (EC 3.4.16.4), encoded by ampH [b0376].
- H2O [periplasm] + Two linked disacharide pentapeptide and tetrapeptide murein units (uncrosslinked, middle of chain) [periplasm] → D-Alanine [periplasm] + Two linked disacharide tetrapeptide murein units (uncrosslinked, middle of chain) [periplasm] + fwd efficiency MDDCP4pp_iso1_enzyme [cytosol]. Murein D,D-carboxypeptidase (murein5p4p) (periplasm) (iso1) (EC 3.4.16.4), encoded by ampH [b0376].
- H2O [periplasm] + Two linked disacharide tetrapeptide murein units (uncrosslinked, middle of chain) [periplasm] → D-Alanine [periplasm] + Two linked disacharide tetrapeptide and tripeptide murein units (uncrosslinked, middle of chain) [periplasm] + fwd efficiency MLDCP1Bpp_iso1_enzyme [cytosol]. Murein L,D-carboxypeptidase (murein4p4p) (periplasm) (iso1) (EC 3.4.17.13), encoded by ldtB [b0819].
- H2O [periplasm] + Two linked disacharide tetrapeptide and tripeptide murein units (uncrosslinked, middle of chain) [periplasm] → D-Alanine [periplasm] + Two linked disacharide tripeptide murein units (uncrosslinked, middle of chain) [periplasm] + fwd efficiency MLDCP2Bpp_iso1_enzyme [cytosol]. Murein L,D-carboxypeptidase (murein4p3p) (periplasm) (iso1) (EC 3.4.17.13), encoded by ldtB [b0819].
- H2O [periplasm] + Two linked disacharide tetrapeptide and tripeptide murein units (uncrosslinked, middle of chain) [periplasm] → D-Alanine [periplasm] + Two linked disacharide tripeptide murein units (uncrosslinked, middle of chain) [periplasm] + fwd efficiency MLDCP2Bpp_iso2_enzyme [cytosol]. Murein L,D-carboxypeptidase (murein4p3p) (periplasm) (iso2) (EC 3.4.17.13), encoded by ldtD [b0925].
- H2O [periplasm] + Two linked disacharide tetrapeptide and tripeptide murein units (uncrosslinked, middle of chain) [periplasm] → D-Alanine [periplasm] + Two linked disacharide tripeptide murein units (uncrosslinked, middle of chain) [periplasm] + fwd efficiency MLDCP2Bpp_iso3_enzyme [cytosol]. Murein L,D-carboxypeptidase (murein4p3p) (periplasm) (iso3) (EC 3.4.17.13), encoded by ldtC [b1113].
- H2O [periplasm] + Two linked disacharide tetrapeptide and tripeptide murein units (uncrosslinked, middle of chain) [periplasm] → D-Alanine [periplasm] + Two linked disacharide tripeptide murein units (uncrosslinked, middle of chain) [periplasm] + fwd efficiency MLDCP2Bpp_iso4_enzyme [cytosol]. Murein L,D-carboxypeptidase (murein4p3p) (periplasm) (iso4) (EC 3.4.17.13), encoded by ldtE [b1678].
- H2O [periplasm] + Two linked disacharide tetrapeptide and tripeptide murein units (uncrosslinked, middle of chain) [periplasm] → D-Alanine [periplasm] + Two linked disacharide tripeptide murein units (uncrosslinked, middle of chain) [periplasm] + fwd efficiency MLDCP2Bpp_iso5_enzyme [cytosol]. Murein L,D-carboxypeptidase (murein4p3p) (periplasm) (iso5) (EC 3.4.17.13), encoded by ldtA [b1990].
- H2O [periplasm] + Two linked disacharide tetrapeptide murein units (uncrosslinked, middle of chain) [periplasm] → D-Alanine [periplasm] + Two linked disacharide tetrapeptide and tripeptide murein units (uncrosslinked, middle of chain) [periplasm] + fwd efficiency MLDCP1Bpp_iso2_enzyme [cytosol]. Murein L,D-carboxypeptidase (murein4p4p) (periplasm) (iso2) (EC 3.4.17.13), encoded by ldtD [b0925].
- H2O [periplasm] + Two linked disacharide tetrapeptide murein units (uncrosslinked, middle of chain) [periplasm] → D-Alanine [periplasm] + Two linked disacharide tetrapeptide and tripeptide murein units (uncrosslinked, middle of chain) [periplasm] + fwd efficiency MLDCP1Bpp_iso3_enzyme [cytosol]. Murein L,D-carboxypeptidase (murein4p4p) (periplasm) (iso3) (EC 3.4.17.13), encoded by ldtC [b1113].
- H2O [periplasm] + Two linked disacharide tetrapeptide murein units (uncrosslinked, middle of chain) [periplasm] → D-Alanine [periplasm] + Two linked disacharide tetrapeptide and tripeptide murein units (uncrosslinked, middle of chain) [periplasm] + fwd efficiency MLDCP1Bpp_iso4_enzyme [cytosol]. Murein L,D-carboxypeptidase (murein4p4p) (periplasm) (iso4) (EC 3.4.17.13), encoded by ldtE [b1678].
- H2O [periplasm] + Two linked disacharide tetrapeptide murein units (uncrosslinked, middle of chain) [periplasm] → D-Alanine [periplasm] + Two linked disacharide tetrapeptide and tripeptide murein units (uncrosslinked, middle of chain) [periplasm] + fwd efficiency MLDCP1Bpp_iso5_enzyme [cytosol]. Murein L,D-carboxypeptidase (murein4p4p) (periplasm) (iso5) (EC 3.4.17.13), encoded by ldtA [b1990].
- H2O [periplasm] + Two linked disacharide pentapeptide and tetrapeptide murein units (uncrosslinked, middle of chain) [periplasm] → D-Alanine [periplasm] + Two linked disacharide tetrapeptide murein units (uncrosslinked, middle of chain) [periplasm] + fwd efficiency MDDCP4pp_iso2_enzyme [cytosol]. Murein D,D-carboxypeptidase (murein5p4p) (periplasm) (iso2) (EC 3.4.16.4), encoded by dacA [b0632].
- H2O [periplasm] + Two linked disacharide pentapeptide and tetrapeptide murein units (uncrosslinked, middle of chain) [periplasm] → D-Alanine [periplasm] + Two linked disacharide tetrapeptide murein units (uncrosslinked, middle of chain) [periplasm] + fwd efficiency MDDCP4pp_iso3_enzyme [cytosol]. Murein D,D-carboxypeptidase (murein5p4p) (periplasm) (iso3) (EC 3.4.16.4), encoded by dacC [b0839].
- H2O [periplasm] + Two linked disacharide pentapeptide and tetrapeptide murein units (uncrosslinked, middle of chain) [periplasm] → D-Alanine [periplasm] + Two linked disacharide tetrapeptide murein units (uncrosslinked, middle of chain) [periplasm] + fwd efficiency MDDCP4pp_iso4_enzyme [cytosol]. Murein D,D-carboxypeptidase (murein5p4p) (periplasm) (iso4) (EC 3.4.16.4), encoded by dacD [b2010].
- H2O [periplasm] + Two linked disacharide pentapeptide and tetrapeptide murein units (uncrosslinked, middle of chain) [periplasm] → D-Alanine [periplasm] + Two linked disacharide tetrapeptide murein units (uncrosslinked, middle of chain) [periplasm] + fwd efficiency MDDCP4pp_iso5_enzyme [cytosol]. Murein D,D-carboxypeptidase (murein5p4p) (periplasm) (iso5) (EC 3.4.16.4), encoded by yfeW [b2430].
- H2O [periplasm] + Two linked disacharide pentapeptide and tetrapeptide murein units (uncrosslinked, middle of chain) [periplasm] → D-Alanine [periplasm] + Two linked disacharide tetrapeptide murein units (uncrosslinked, middle of chain) [periplasm] + fwd efficiency MDDCP4pp_iso6_enzyme [cytosol]. Murein D,D-carboxypeptidase (murein5p4p) (periplasm) (iso6) (EC 3.4.16.4), encoded by dacB [b3182].
- H2O [periplasm] + Two linked disacharide pentapeptide murein units (uncrosslinked, middle of chain) [periplasm] → D-Alanine [periplasm] + Two linked disacharide pentapeptide and tetrapeptide murein units (uncrosslinked, middle of chain) [periplasm] + fwd efficiency MDDCP3pp_iso2_enzyme [cytosol]. Murein D,D-carboxypeptidase (murein5p5p) (periplasm) (iso2) (EC 3.4.16.4), encoded by dacA [b0632].
- H2O [periplasm] + Two linked disacharide pentapeptide murein units (uncrosslinked, middle of chain) [periplasm] → D-Alanine [periplasm] + Two linked disacharide pentapeptide and tetrapeptide murein units (uncrosslinked, middle of chain) [periplasm] + fwd efficiency MDDCP3pp_iso3_enzyme [cytosol]. Murein D,D-carboxypeptidase (murein5p5p) (periplasm) (iso3) (EC 3.4.16.4), encoded by dacC [b0839].
- H2O [periplasm] + Two linked disacharide pentapeptide murein units (uncrosslinked, middle of chain) [periplasm] → D-Alanine [periplasm] + Two linked disacharide pentapeptide and tetrapeptide murein units (uncrosslinked, middle of chain) [periplasm] + fwd efficiency MDDCP3pp_iso4_enzyme [cytosol]. Murein D,D-carboxypeptidase (murein5p5p) (periplasm) (iso4) (EC 3.4.16.4), encoded by dacD [b2010].
- H2O [periplasm] + Two linked disacharide pentapeptide murein units (uncrosslinked, middle of chain) [periplasm] → D-Alanine [periplasm] + Two linked disacharide pentapeptide and tetrapeptide murein units (uncrosslinked, middle of chain) [periplasm] + fwd efficiency MDDCP3pp_iso5_enzyme [cytosol]. Murein D,D-carboxypeptidase (murein5p5p) (periplasm) (iso5) (EC 3.4.16.4), encoded by yfeW [b2430].
- H2O [periplasm] + Two linked disacharide pentapeptide murein units (uncrosslinked, middle of chain) [periplasm] → D-Alanine [periplasm] + Two linked disacharide pentapeptide and tetrapeptide murein units (uncrosslinked, middle of chain) [periplasm] + fwd efficiency MDDCP3pp_iso6_enzyme [cytosol]. Murein D,D-carboxypeptidase (murein5p5p) (periplasm) (iso6) (EC 3.4.16.4), encoded by dacB [b3182].
- H2O [periplasm] + Two linked disacharide pentapeptide murein units (uncrosslinked, middle of chain) [periplasm] → D-Alanyl-D-alanine [periplasm] + Two linked disacharide pentapeptide and tripeptide murein units (uncrosslinked, middle of chain) [periplasm] + fwd efficiency MLDCP2App_iso1_enzyme [cytosol]. Murein L,D-carboxypeptidase (murein5p5p) (periplasm) (iso1) (EC 3.4.17.13), encoded by ldtB [b0819].
- H2O [periplasm] + Two linked disacharide pentapeptide and tripeptide murein units (uncrosslinked, middle of chain) [periplasm] → D-Alanine [periplasm] + Two linked disacharide tetrapeptide and tripeptide murein units (uncrosslinked, middle of chain) [periplasm] + fwd efficiency MDDCP5pp_iso1_enzyme [cytosol]. Murein D,D-carboxypeptidase (murein5p3p) (periplasm) (iso1) (EC 3.4.16.4), encoded by ampH [b0376].
- H2O [periplasm] + Two linked disacharide pentapeptide and tripeptide murein units (uncrosslinked, middle of chain) [periplasm] → D-Alanine [periplasm] + Two linked disacharide tetrapeptide and tripeptide murein units (uncrosslinked, middle of chain) [periplasm] + fwd efficiency MDDCP5pp_iso2_enzyme [cytosol]. Murein D,D-carboxypeptidase (murein5p3p) (periplasm) (iso2) (EC 3.4.16.4), encoded by dacA [b0632].
- H2O [periplasm] + Two linked disacharide pentapeptide and tripeptide murein units (uncrosslinked, middle of chain) [periplasm] → D-Alanine [periplasm] + Two linked disacharide tetrapeptide and tripeptide murein units (uncrosslinked, middle of chain) [periplasm] + fwd efficiency MDDCP5pp_iso3_enzyme [cytosol]. Murein D,D-carboxypeptidase (murein5p3p) (periplasm) (iso3) (EC 3.4.16.4), encoded by dacC [b0839].
- H2O [periplasm] + Two linked disacharide pentapeptide and tripeptide murein units (uncrosslinked, middle of chain) [periplasm] → D-Alanine [periplasm] + Two linked disacharide tetrapeptide and tripeptide murein units (uncrosslinked, middle of chain) [periplasm] + fwd efficiency MDDCP5pp_iso4_enzyme [cytosol]. Murein D,D-carboxypeptidase (murein5p3p) (periplasm) (iso4) (EC 3.4.16.4), encoded by dacD [b2010].
- H2O [periplasm] + Two linked disacharide pentapeptide and tripeptide murein units (uncrosslinked, middle of chain) [periplasm] → D-Alanine [periplasm] + Two linked disacharide tetrapeptide and tripeptide murein units (uncrosslinked, middle of chain) [periplasm] + fwd efficiency MDDCP5pp_iso5_enzyme [cytosol]. Murein D,D-carboxypeptidase (murein5p3p) (periplasm) (iso5) (EC 3.4.16.4), encoded by yfeW [b2430].
- H2O [periplasm] + Two linked disacharide pentapeptide and tripeptide murein units (uncrosslinked, middle of chain) [periplasm] → D-Alanine [periplasm] + Two linked disacharide tetrapeptide and tripeptide murein units (uncrosslinked, middle of chain) [periplasm] + fwd efficiency MDDCP5pp_iso6_enzyme [cytosol]. Murein D,D-carboxypeptidase (murein5p3p) (periplasm) (iso6) (EC 3.4.16.4), encoded by dacB [b3182].
- H2O [periplasm] + Two linked disacharide pentapeptide murein units (uncrosslinked, middle of chain) [periplasm] → D-Alanyl-D-alanine [periplasm] + Two linked disacharide pentapeptide and tripeptide murein units (uncrosslinked, middle of chain) [periplasm] + fwd efficiency MLDCP2App_iso2_enzyme [cytosol]. Murein L,D-carboxypeptidase (murein5p5p) (periplasm) (iso2) (EC 3.4.17.13), encoded by ldtD [b0925].
- H2O [periplasm] + Two linked disacharide pentapeptide murein units (uncrosslinked, middle of chain) [periplasm] → D-Alanyl-D-alanine [periplasm] + Two linked disacharide pentapeptide and tripeptide murein units (uncrosslinked, middle of chain) [periplasm] + fwd efficiency MLDCP2App_iso3_enzyme [cytosol]. Murein L,D-carboxypeptidase (murein5p5p) (periplasm) (iso3) (EC 3.4.17.13), encoded by ldtC [b1113].
- H2O [periplasm] + Two linked disacharide pentapeptide murein units (uncrosslinked, middle of chain) [periplasm] → D-Alanyl-D-alanine [periplasm] + Two linked disacharide pentapeptide and tripeptide murein units (uncrosslinked, middle of chain) [periplasm] + fwd efficiency MLDCP2App_iso4_enzyme [cytosol]. Murein L,D-carboxypeptidase (murein5p5p) (periplasm) (iso4) (EC 3.4.17.13), encoded by ldtE [b1678].
- H2O [periplasm] + Two linked disacharide pentapeptide murein units (uncrosslinked, middle of chain) [periplasm] → D-Alanyl-D-alanine [periplasm] + Two linked disacharide pentapeptide and tripeptide murein units (uncrosslinked, middle of chain) [periplasm] + fwd efficiency MLDCP2App_iso5_enzyme [cytosol]. Murein L,D-carboxypeptidase (murein5p5p) (periplasm) (iso5) (EC 3.4.17.13), encoded by ldtA [b1990].
- 2 Undecaprenyl-diphospho-N-acetylmuramoyl-(N-acetylglucosamine)-L-ala-D-glu-meso-2,6-diaminopimeloyl-D-ala-D-ala [cytosol] → 2 H+ [cytosol] + Two linked disacharide pentapeptide murein units (uncrosslinked, middle of chain) [periplasm] + 2 Undecaprenyl diphosphate [cytosol] + fwd efficiency MPTG_iso2_enzyme [cytosol]. Murein polymerizing transglycosylase (iso2), encoded by ftsW [b0089] and murJ [b1069] and pbpC [b2519].
- 2 Undecaprenyl-diphospho-N-acetylmuramoyl-(N-acetylglucosamine)-L-ala-D-glu-meso-2,6-diaminopimeloyl-D-ala-D-ala [cytosol] → 2 H+ [cytosol] + Two linked disacharide pentapeptide murein units (uncrosslinked, middle of chain) [periplasm] + 2 Undecaprenyl diphosphate [cytosol] + fwd efficiency MPTG_iso3_enzyme [cytosol]. Murein polymerizing transglycosylase (iso3), encoded by ftsW [b0089] and murJ [b1069] and mtgA [b3208].
- 2 Undecaprenyl-diphospho-N-acetylmuramoyl-(N-acetylglucosamine)-L-ala-D-glu-meso-2,6-diaminopimeloyl-D-ala-D-ala [cytosol] → 2 H+ [cytosol] + Two linked disacharide pentapeptide murein units (uncrosslinked, middle of chain) [periplasm] + 2 Undecaprenyl diphosphate [cytosol] + fwd efficiency MPTG_iso4_enzyme [cytosol]. Murein polymerizing transglycosylase (iso4), encoded by ftsW [b0089] and murJ [b1069] and mrcA [b3396].

Genes: ampH, dacA, dacC, dacD, yfeW, dacB, ftsW, mrcB, murJ, pbpC, mtgA, mrcA, ftsI, mrdA, ldtD, ldtE, ldtB, ldtC, ldtA